Cardiolipin Biosynthesis CL(10:0/16:1(9Z)/22:0/22:1(9Z)) (PW005597)

Organism: Saccharomyces cerevisiae S288C
Source: YMDB

Proteins:
Probable 1-acyl-sn-glycerol-3-phosphate acyltransferase (SLC1, YDL052C, P33333); Glycerol-3-phosphate O-acyltransferase 1 (GPT1, YBL011W, P32784); Glycerol-3-phosphate O-acyltransferase 2 (GPT2, YKR067W, P36148); Lysophospholipid acyltransferase (ALE1, YOR175C, Q08548); CDP-diacylglycerol--glycerol-3-phosphate 3-phosphatidyltransferase (PGS1, YCL004W, P25578); Phosphatidate cytidylyltransferase (CDS1, YBR029C, P38221); Cardiolipin synthase (CRD1, YDL142C, Q07560); Lipase 5 (TGL5, YOR081C, Q12043); Lipase 4 (TGL4, YKR089C, P36165); Phosphatidylglycerophosphatase GEP4, mitochondrial (GEP4, YHR100C, P38812); Taz1p (N1NWI7); Cld1p (N1P9W4); Mitochondrial distribution and morphology protein 35 (MDM35, YKL053C-A, O60200); Mitochondrial distribution and morphology protein 10 (MDM10, YAL010C, P18409); Maintenance of mitochondrial morphology protein 1 (MMM1, YLL006W, P41800); Mitochondrial distribution and morphology protein 34 (MDM34, YGL219C, P53083); Phosphatidate cytidylyltransferase, mitochondrial (TAM41, YGR046W, P53230); Protein UPS1, mitochondrial (UPS1, YLR193C, Q05776); Lysophosphatidic acid:oleoyl-CoA acyltransferase 1 (LOA1, YPR139C, Q06508); Mitochondrial distribution and morphology protein 12 (MDM12, YOL009C, Q92328)

Metabolites:
Coenzyme A; Glycerol 3-phosphate; Pyrophosphate; LPA(16:0/0:0); Cytidine triphosphate; Palmityl-CoA; Dihydroxyacetone phosphate; Cytidine monophosphate; NADPH; NADP; hexadec-2-enoyl-CoA; palmitoyl-CoA; hydron; water; phosphate; PA(16:0/16:1(9Z)); CL(10:0/16:1(9Z)/22:0/22:1(9Z)); 1-MLCL(0:0/16:0/16:0/16:0); 2-MLCL(16:0/16:0/16:0/0:0); CDP-DG(10:0/16:1(9Z)); CDP-DG(22:0/22:1(9Z)); PA(10:0/16:1(9Z)); PGP(16:0/16:0); PG(16:0/16:0); Glycerone phosphate

Reactions of these enzymes among the pathway's metabolites:
1. PA(10:0/16:1(9Z)) + Hydrogen Ion + Cytidine triphosphate => Pyrophosphate + CDP-DG(10:0/16:1(9Z)); enzyme: Phosphatidate cytidylyltransferase (CDS1), Phosphatidate cytidylyltransferase, mitochondrial (TAM41)
2. CDP-DG(10:0/16:1(9Z)) + Glycerol 3-phosphate => PGP(16:0/16:0) + Hydrogen Ion + Cytidine monophosphate; enzyme: CDP-diacylglycerol--glycerol-3-phosphate 3-phosphatidyltransferase (PGS1)
3. PGP(16:0/16:0) + water => phosphate + PG(16:0/16:0); enzyme: Phosphatidylglycerophosphatase GEP4, mitochondrial (GEP4)
4. PG(16:0/16:0) + CDP-DG(22:0/22:1(9Z)) => Cytidine monophosphate + Hydrogen Ion + CL(10:0/16:1(9Z)/22:0/22:1(9Z)); enzyme: Cardiolipin synthase (CRD1)
5. CL(10:0/16:1(9Z)/22:0/22:1(9Z)) => 1-MLCL(0:0/16:0/16:0/16:0); enzyme: Cld1p (N1P9W4)
6. 2-MLCL(16:0/16:0/16:0/0:0) => CL(10:0/16:1(9Z)/22:0/22:1(9Z)); enzyme: Taz1p (N1NWI7)